Transport in Phocaeicola plebeius DSM 17135
Subsystem of Bacteroides_plebeius_DSM_17135_SEED_model (LuisSoares/MMinte), a genome-scale metabolic model of Phocaeicola plebeius DSM 17135. It holds 61 reactions and 54 genes.
The model file names no subsystems; reactions are grouped by the subsystem or pathway that their identifiers have in BiGG, VMH, KEGG or MetaCyc, so a group may be only a fragment of its pathway.

1. ADNt2r
   H+ [extracellular_0] + Adenosine [extracellular_0] <-> H+ [cytosol_0] + Adenosine [cytosol_0]
   Genes: fig|484018.6.peg.603

2. hydrogenase (ubiquinone-8: 2 protons), EC 1.18.99.1
   2 H+ [cytosol_0] + H2 [cytosol_0] + Ubiquinone-8 [cytosol_0] -> 2 H+ [extracellular_0] + Ubiquinol-8 [cytosol_0]
   Genes: fig|484018.6.peg.2503 and unknown genes

3. Lead (Pb+2) ABC transporter
   H2O [cytosol_0] + ATP [cytosol_0] + Pb [cytosol_0] -> ADP [cytosol_0] + Phosphate [cytosol_0] + H+ [cytosol_0] + Pb [extracellular_0]
   Genes: fig|484018.6.peg.2975

4. deoxyuridine transport in via proton symport
   H+ [extracellular_0] + Deoxyuridine [extracellular_0] <-> H+ [cytosol_0] + Deoxyuridine [cytosol_0]
   Genes: fig|484018.6.peg.603

5. phosphate ABC transporter permease protein
   PPi [cytosol_0] + H+ [cytosol_0] -> PPi [extracellular_0] + H+ [extracellular_0]
   Genes: fig|484018.6.peg.2219

6. Cadmium translocating P type ATPase, EC 3.6.3.3, 3.6.3.46, 3.A.3.-.-
   H2O [cytosol_0] + ATP [cytosol_0] + Cd2+ [cytosol_0] -> ADP [cytosol_0] + Phosphate [cytosol_0] + H+ [cytosol_0] + Cd2+ [extracellular_0]
   Genes: fig|484018.6.peg.2975

7. cadminum transport out via antiport
   H+ [extracellular_0] + K+ [extracellular_0] + Cd2+ [cytosol_0] <-> H+ [cytosol_0] + K+ [cytosol_0] + Cd2+ [extracellular_0]
   Genes: fig|484018.6.peg.2603

8. Cob(1)alamin transport via ABC system, EC 3.6.3.33
   H2O [cytosol_0] + ATP [cytosol_0] + Cbl [extracellular_0] -> ADP [cytosol_0] + Phosphate [cytosol_0] + H+ [cytosol_0] + Cbl [cytosol_0]
   Genes: fig|484018.6.peg.2701 and (fig|484018.6.peg.2697 or fig|484018.6.peg.2304) and (fig|484018.6.peg.2303 or fig|484018.6.peg.2698) and fig|484018.6.peg.2699

9. INSt2r
   H+ [extracellular_0] + Inosine [extracellular_0] <-> H+ [cytosol_0] + Inosine [cytosol_0]
   Genes: fig|484018.6.peg.603

10. H2Ot5
   H2O [cytosol_0] -> H2O [extracellular_0]
   Genes: unknown gene

11. Transport of cytidine extracellular
   H+ [extracellular_0] + Cytidine [extracellular_0] <-> H+ [cytosol_0] + Cytidine [cytosol_0]
   Genes: fig|484018.6.peg.603

12. Transport of thymidine extracellular
   H+ [extracellular_0] + Thymidine [extracellular_0] <-> H+ [cytosol_0] + Thymidine [cytosol_0]
   Genes: fig|484018.6.peg.603

13. chromate transport out via proton antiport, EC 2.A.51.-.-
   H+ [extracellular_0] + chromate [cytosol_0] <-> H+ [cytosol_0] + chromate [extracellular_0]
   Genes: fig|484018.6.peg.2693 or fig|484018.6.peg.2692

14. Ammonia transport via diffusion
   NH3 [extracellular_0] <-> NH3 [cytosol_0]
   Genes: fig|484018.6.peg.1946

15. iron (II) transport via ABC system
   H2O [cytosol_0] + ATP [cytosol_0] + Fe2+ [extracellular_0] -> ADP [cytosol_0] + Phosphate [cytosol_0] + H+ [cytosol_0] + Fe2+ [cytosol_0]
   Genes: fig|484018.6.peg.2136

16. phosphate transporting ATPase, EC 3.6.3.27, 3.A.1.7.-, 7.3.2.1
   H2O [cytosol_0] + ATP [cytosol_0] + Phosphate [extracellular_0] <-> ADP [cytosol_0] + 2 Phosphate [cytosol_0] + H+ [cytosol_0]
   Genes: fig|484018.6.peg.2359 and fig|484018.6.peg.2357 and fig|484018.6.peg.2358 and fig|484018.6.peg.2356

17. cytochrome oxidase bo3 (ubiquinol-8: 2.5 protons)
   0.5 O2 [cytosol_0] + 2.5 H+ [cytosol_0] + Ubiquinol-8 [cytosol_0] -> H2O [cytosol_0] + 2.5 H+ [extracellular_0] + Ubiquinone-8 [cytosol_0]
   Genes: (fig|484018.6.peg.2503 and fig|484018.6.peg.2502) or unknown genes and fig|484018.6.peg.951 and unknown genes

18. Transport of deoxyadenosine extracellular
   H+ [extracellular_0] + Deoxyadenosine [extracellular_0] <-> H+ [cytosol_0] + Deoxyadenosine [cytosol_0]
   Genes: fig|484018.6.peg.603 and unknown gene

19. Uridine permease
   H+ [extracellular_0] + Uridine [extracellular_0] <-> H+ [cytosol_0] + Uridine [cytosol_0]
   Genes: fig|484018.6.peg.603

20. Transport of deoxycytidine extracellular
   H+ [extracellular_0] + Deoxycytidine [extracellular_0] <-> H+ [cytosol_0] + Deoxycytidine [cytosol_0]
   Genes: fig|484018.6.peg.603

21. Galactitol transport via PEP:Pyr PTS
   Phosphoenolpyruvate [cytosol_0] + Dulcose [extracellular_0] <-> Pyruvate [cytosol_0] + Galactitol 1-phosphate [cytosol_0]
   Genes: unknown gene and fig|484018.6.peg.1217 and unknown genes

22. D-xylose transport in via proton symport
   H+ [extracellular_0] + Xylose [extracellular_0] <-> H+ [cytosol_0] + Xylose [cytosol_0]
   Genes: unknown gene and fig|484018.6.peg.23

23. L-alanine transport in via proton symport
   L-Alanine [extracellular_0] + H+ [extracellular_0] <-> L-Alanine [cytosol_0] + H+ [cytosol_0]
   Genes: fig|484018.6.peg.2910

24. deoxyguanosine transport in via proton symport
   H+ [extracellular_0] + Deoxyguanosine [extracellular_0] <-> H+ [cytosol_0] + Deoxyguanosine [cytosol_0]
   Genes: fig|484018.6.peg.603

25. D glucuronate transport via proton symport reversible, EC 2.A.1.14.-
   H+ [extracellular_0] + Glucuronate [extracellular_0] <-> H+ [cytosol_0] + Glucuronate [cytosol_0]
   Genes: fig|484018.6.peg.1215

26. Xanthine ion-coupled transport, EC 2.A.40.-.-
   H+ [extracellular_0] + XAN [extracellular_0] <-> H+ [cytosol_0] + XAN [cytosol_0]
   Genes: fig|484018.6.peg.1194

27. NADH dehydrogenase (ubiquinone-8 & 3.5 protons), EC 1.6.5.3
   NADH [cytosol_0] + 4.5 H+ [cytosol_0] + Ubiquinone-8 [cytosol_0] <-> NAD [cytosol_0] + 3.5 H+ [extracellular_0] + Ubiquinol-8 [cytosol_0]
   Genes: fig|484018.6.peg.96 and fig|484018.6.peg.97 and fig|484018.6.peg.95 and fig|484018.6.peg.99 and unknown gene and fig|484018.6.peg.93 and fig|484018.6.peg.91 and fig|484018.6.peg.94 and unknown gene and fig|484018.6.peg.98 and unknown gene and fig|484018.6.peg.92 and fig|484018.6.peg.90 and fig|484018.6.peg.92

28. deoxyinosine transport in via proton symport
   H+ [extracellular_0] + Deoxyinosine [extracellular_0] <-> H+ [cytosol_0] + Deoxyinosine [cytosol_0]
   Genes: fig|484018.6.peg.603

29. ATP phosphohydrolase vitamin B12 importing, EC 3.6.3.33
   H2O [cytosol_0] + ATP [cytosol_0] + Vitamin B12r [extracellular_0] -> ADP [cytosol_0] + Phosphate [cytosol_0] + H+ [cytosol_0] + Vitamin B12r [cytosol_0]
   Genes: (fig|484018.6.peg.2697 or fig|484018.6.peg.2304) and (fig|484018.6.peg.2303 or fig|484018.6.peg.2698) and fig|484018.6.peg.2699

30. D galacturonate transport via proton symport reversible, EC 2.A.1.14.-
   H+ [extracellular_0] + D-Galacturonate [extracellular_0] <-> H+ [cytosol_0] + D-Galacturonate [cytosol_0]
   Genes: fig|484018.6.peg.1215

31. D alanine transport via proton symport, EC 2.A.3.1.-
   H+ [extracellular_0] + D-Alanine [extracellular_0] <-> H+ [cytosol_0] + D-Alanine [cytosol_0]
   Genes: fig|484018.6.peg.2910

32. Inorganic phosphate transporter, EC 2.A.20.-.-
   Phosphate [cytosol_0] + H+ [cytosol_0] -> Phosphate [extracellular_0] + H+ [extracellular_0]
   Genes: fig|484018.6.peg.2219

33. ATP phosphohydrolase ferric ion transporting, EC 3.6.3.30, 7.2.2.e
   H2O [cytosol_0] + ATP [cytosol_0] + fe3 [extracellular_0] -> ADP [cytosol_0] + Phosphate [cytosol_0] + H+ [cytosol_0] + fe3 [cytosol_0]
   Genes: unknown gene

34. Proton sodium antiport
   H+ [cytosol_0] + Na+ [extracellular_0] <-> H+ [extracellular_0] + Na+ [cytosol_0]
   Genes: fig|484018.6.peg.1052 or (unknown gene and fig|484018.6.peg.1052)

35. manganese transport in via proton symport, EC 2.A.55.-.-
   Mn2+ [extracellular_0] + H+ [extracellular_0] -> Mn2+ [cytosol_0] + H+ [cytosol_0]
   Genes: fig|484018.6.peg.1999

36. cobalt transport in/out via permease (no H+)
   Co2+ [cytosol_0] <-> Co2+ [extracellular_0]
   Genes: fig|484018.6.peg.2826

37. Guanosine ion-coupled transport
   H+ [extracellular_0] + Guanosine [extracellular_0] <-> H+ [cytosol_0] + Guanosine [cytosol_0]
   Genes: fig|484018.6.peg.603

38. Nitrate reductase (Ubiquinol-8), EC 1.7.99.4
   2 H+ [cytosol_0] + Nitrate [cytosol_0] + Ubiquinol-8 [cytosol_0] -> H2O [cytosol_0] + 2 H+ [extracellular_0] + Nitrite [cytosol_0] + Ubiquinone-8 [cytosol_0]
   Genes: unknown genes and fig|484018.6.peg.3047 and unknown gene

39. chlorideion transport out via diffusion
   Cl- [cytosol_0] <-> Cl- [extracellular_0]
   Genes: fig|484018.6.peg.1892 or fig|484018.6.peg.2772

40. Mercury (Hg+2) ABC transporter
   H2O [cytosol_0] + ATP [cytosol_0] + Hg2+ [cytosol_0] -> ADP [cytosol_0] + Phosphate [cytosol_0] + H+ [cytosol_0] + Hg2+ [extracellular_0]
   Genes: fig|484018.6.peg.2975

41. phosphate transport inout via three Na symporter, EC 2.A.58.-.-
   Phosphate [extracellular_0] + 3 Na+ [extracellular_0] <-> Phosphate [cytosol_0] + 3 Na+ [cytosol_0]
   Genes: fig|484018.6.peg.3297

42. cytochrome oxidase bd (menaquinol-8: 2 protons)
   0.5 O2 [cytosol_0] + 2 H+ [cytosol_0] + Menaquinol 8 [cytosol_0] -> H2O [cytosol_0] + 2 H+ [extracellular_0] + Menaquinone 8 [cytosol_0]
   Genes: fig|484018.6.peg.2503 or fig|484018.6.peg.2502 or fig|484018.6.peg.951

43. Hypoxanthine ion-coupled transport
   H+ [extracellular_0] + HYXN [extracellular_0] <-> H+ [cytosol_0] + HYXN [cytosol_0]
   Genes: fig|484018.6.peg.2178

44. sulfate transport in via proton symport, EC 2.A.53.-.-
   Sulfate [extracellular_0] + H+ [extracellular_0] <-> Sulfate [cytosol_0] + H+ [cytosol_0]
   Genes: fig|484018.6.peg.1026 or fig|484018.6.peg.1115

45. potassium transport out via proton antiport, EC 2.A.37.-.-
   H+ [extracellular_0] + K+ [cytosol_0] <-> H+ [cytosol_0] + K+ [extracellular_0]
   Genes: (fig|484018.6.peg.224 or fig|484018.6.peg.2351) or (fig|484018.6.peg.2352 or fig|484018.6.peg.1230)

46. O2 transport via diffusion
   O2 [extracellular_0] <-> O2 [cytosol_0]
   Genes: unknown gene

47. Vitamin ABC transport
   H2O [cytosol_0] + ATP [cytosol_0] + Vitamin B12 [extracellular_0] -> ADP [cytosol_0] + Phosphate [cytosol_0] + H+ [cytosol_0] + Vitamin B12 [cytosol_0]
   Genes: (fig|484018.6.peg.2697 or fig|484018.6.peg.2304) and (fig|484018.6.peg.2303 or fig|484018.6.peg.2698) and fig|484018.6.peg.2699

48. Potassium uptake, EC 1.A.1.-.-
   K+ [extracellular_0] <-> K+ [cytosol_0]
   Genes: fig|484018.6.peg.2202

49. L-rhamnose transport via proton symport
   H+ [extracellular_0] + L-Rhamnose [extracellular_0] <-> H+ [cytosol_0] + L-Rhamnose [cytosol_0]
   Genes: fig|484018.6.peg.1305

50. L lysine transport out via proton antiport reversible
   L-Lysine [cytosol_0] + H+ [extracellular_0] <-> L-Lysine [extracellular_0] + H+ [cytosol_0]
   Genes: fig|484018.6.peg.2917

51. CO2 transporter via diffusion
   CO2 [extracellular_0] <-> CO2 [cytosol_0]
   Genes: unknown gene

52. Trimetaphosphate transport in via proton symport
   H+ [extracellular_0] + Thiamine phosphate [extracellular_0] -> H+ [cytosol_0] + Thiamine phosphate [cytosol_0]
   Genes: unknown gene

53. Heme transport via ABC system
   Heme [extracellular_0] + H2O [cytosol_0] + ATP [cytosol_0] -> H+ [cytosol_0] + Heme [cytosol_0] + Phosphate [cytosol_0] + ADP [cytosol_0]
   Genes: unknown gene

54. nonpolar amino acid transporting ATPase, EC 3.6.3.22
   H2O [cytosol_0] + L-Methionine [extracellular_0] + ATP [cytosol_0] -> H+ [cytosol_0] + Phosphate [cytosol_0] + ADP [cytosol_0] + L-Methionine [cytosol_0]
   Genes: unknown gene

55. calcium transport in/out via proton antiporter, EC 2.A.19.-.-
   H+ [cytosol_0] + Ca2+ [extracellular_0] -> H+ [extracellular_0] + Ca2+ [cytosol_0]
   Genes: unknown gene

56. Copper transport via ABC system
   H2O [cytosol_0] + ATP [cytosol_0] + Cu2+ [extracellular_0] -> ADP [cytosol_0] + Phosphate [cytosol_0] + Cu2+ [cytosol_0] + H+ [cytosol_0]
   Genes: fig|484018.6.peg.2975

57. Copper transporting ATPase, EC 3.6.3.-, 3.6.3.4, 3.A.3.-.-
   H2O [cytosol_0] + ATP [cytosol_0] + Cu2+ [cytosol_0] -> ADP [cytosol_0] + Phosphate [cytosol_0] + Cu2+ [extracellular_0] + H+ [cytosol_0]
   Genes: fig|484018.6.peg.2975

58. zinc transport via ABC system, EC 3.A.1.15.-, 7.2.2.s
   H2O [cytosol_0] + ATP [cytosol_0] + Zn2+ [extracellular_0] -> ADP [cytosol_0] + Phosphate [cytosol_0] + Zn2+ [cytosol_0] + H+ [cytosol_0]
   Genes: fig|484018.6.peg.1268 and unknown genes

59. ZN2t4
   Zn2+ [cytosol_0] + H+ [extracellular_0] + K+ [extracellular_0] <-> Zn2+ [extracellular_0] + H+ [cytosol_0] + K+ [cytosol_0]
   Genes: fig|484018.6.peg.2603

60. Mg2 importing ATPase, EC 3.6.3.2, 7.2.2.m
   H2O [cytosol_0] + ATP [cytosol_0] + Mg [extracellular_0] -> ADP [cytosol_0] + Phosphate [cytosol_0] + H+ [cytosol_0] + Mg [cytosol_0]
   Genes: unknown gene

61. magnesium transport in/out via permease (no H+), EC 1.A.35.-.-
   Mg [cytosol_0] <-> Mg [extracellular_0]
   Genes: fig|484018.6.peg.2826

Genes: fig|484018.6.peg.603, fig|484018.6.peg.2503, fig|484018.6.peg.2975, fig|484018.6.peg.2219, fig|484018.6.peg.2701, fig|484018.6.peg.2697, fig|484018.6.peg.2304, fig|484018.6.peg.2303, fig|484018.6.peg.2698, fig|484018.6.peg.2699, fig|484018.6.peg.2693, fig|484018.6.peg.2692, fig|484018.6.peg.1946, fig|484018.6.peg.2136, fig|484018.6.peg.2359, fig|484018.6.peg.2357, fig|484018.6.peg.2358, fig|484018.6.peg.2356, fig|484018.6.peg.2502, fig|484018.6.peg.951, fig|484018.6.peg.1268, fig|484018.6.peg.1217, fig|484018.6.peg.23, fig|484018.6.peg.2910, fig|484018.6.peg.1215, fig|484018.6.peg.1194, fig|484018.6.peg.96, fig|484018.6.peg.97, fig|484018.6.peg.95, fig|484018.6.peg.99, fig|484018.6.peg.93, fig|484018.6.peg.91, fig|484018.6.peg.94, fig|484018.6.peg.98, fig|484018.6.peg.92, fig|484018.6.peg.90, fig|484018.6.peg.2603, fig|484018.6.peg.1052, fig|484018.6.peg.1999, fig|484018.6.peg.2826, fig|484018.6.peg.3047, fig|484018.6.peg.1892, fig|484018.6.peg.2772, fig|484018.6.peg.3297, fig|484018.6.peg.2178, fig|484018.6.peg.1026, fig|484018.6.peg.1115, fig|484018.6.peg.224, fig|484018.6.peg.2351, fig|484018.6.peg.2352, fig|484018.6.peg.1230, fig|484018.6.peg.2202, fig|484018.6.peg.1305, fig|484018.6.peg.2917